One subsystem of KBase model GCF_000510265.1, a genome-scale metabolic model of Candidatus Endolissoclinum faulkneri L5: 12 reactions and 5 genes.
The model file names no subsystems; reactions are grouped by the subsystem or pathway that their identifiers have in BiGG, VMH, KEGG or MetaCyc, so a group may be only a fragment of its pathway.

reaction | equation | compartment | EC | gene rule | PMID
dimethyallyl diphosphate:NADP+ oxidoreductase | NADPH + H+ + 1-Hydroxy-2-methyl-2-butenyl 4-diphosphate => H2O + NADP + DMAPP | cytosol | 1.17.1.2 | P856_RS00050 | -
Dimethylallyl-diphosphate:isopentenyl-diphosphate | Isopentenyldiphosphate + DMAPP => PPi + H+ + Geranyldiphosphate | cytosol | 2.5.1.1 | P856_RS03020 | -
Geranyl-diphosphate:isopentenyl-diphosphate geranyltrans-transferase | Isopentenyldiphosphate + Geranyldiphosphate => PPi + H+ + Farnesyldiphosphate | cytosol | 2.5.1.10 | P856_RS03020 | -
Undecaprenyl diphosphate synthase | 8 Isopentenyldiphosphate + Farnesyldiphosphate <=> 8 PPi + 8 H+ + Bactoprenyl diphosphate | cytosol | 2.5.1.31 | P856_RS02295 | -
(2E,6E)-farnesyl-diphosphate:isopentenyl-diphosphate farnesyltranstransferase (adding 3 isopentenyl units) | 3 Isopentenyldiphosphate + Farnesyldiphosphate => 3 PPi + 3 H+ + all-trans-Hexaprenyl diphosphate | cytosol | 2.5.1.83 | - | -
1-hydroxy-2-methyl-2-(E)-butenyl 4-diphosphate reductase (dmpp) | NADH + H+ + 1-Hydroxy-2-methyl-2-butenyl 4-diphosphate => H2O + NAD + DMAPP | cytosol | 1.17.1.2 | P856_RS00050 | -
isopentenyl-diphosphate:NAD+ oxidoreductase | NADH + H+ + 1-Hydroxy-2-methyl-2-butenyl 4-diphosphate => H2O + NAD + Isopentenyldiphosphate | cytosol | 1.17.1.2 | P856_RS00050 | -
isopentenyl-diphosphate:NAD(P)+ oxidoreductase | NADPH + H+ + 1-Hydroxy-2-methyl-2-butenyl 4-diphosphate => H2O + NADP + Isopentenyldiphosphate | cytosol | 1.17.1.2 | P856_RS00050 | -
1-Deoxy-D-xylulose-5-phosphate isomeroreductase | NADPH + H+ + 1-deoxy-D-xylulose5-phosphate => NADP + 2-C-methyl-D-erythritol4-phosphate | cytosol | 1.1.1.267 | - | -
CTP: 2-C-Methyl-D-erythritol 4-phosphate cytidylyltransferase | CTP + 2-C-methyl-D-erythritol4-phosphate <=> PPi + 4--cytidine5-diphospho-2-C-methyl-D-erythritol | cytosol | 2.7.7.60 | P856_RS03725 | -
ATP:4-(Cytidine 5'-diphospho)-2-C-methyl-D-erythritol 2-phosphotransferase | ATP + 4--cytidine5-diphospho-2-C-methyl-D-erythritol <=> ADP + H+ + 2-phospho-4--cytidine5-diphospho-2-C-methyl-D-erythritol | cytosol | 2.7.1.148 | P856_RS01005 | -
2-Phospho-4-(cytidine 5'-diphospho)-2-C-methyl-D-erythritol CMP-lyase (cyclizing) | 2-phospho-4--cytidine5-diphospho-2-C-methyl-D-erythritol <=> CMP + 2-C-methyl-D-erythritol2-4-cyclodiphosphate | cytosol | 4.6.1.12 | P856_RS03725 | -

Genes: P856_RS00050, P856_RS03725, P856_RS01005, P856_RS03020, P856_RS02295

Subsystem: Terpenoid backbone biosynthesis